H_volcanii_curated (amyschmid/Haloferax-volcanii-model): Pantothenate and CoA biosynthesis
Organism: an organism or community that the file does not name
11 reactions and 10 genes.
The model file names no subsystems; reactions are grouped by the subsystem or pathway that their identifiers have in BiGG, VMH, KEGG or MetaCyc, so a group may be only a fragment of its pathway.

1. ATP:pantothenate 4'-phosphotransferase (rxn12510_c0), EC 2.7.1.33
   ATP + PAN ⇌ ADP + H+ + 4-phosphopantothenate  (cytosol_0)
   Genes: fig|309800__SBML_DOT6SBML_DOT__peg.1648

2. 4 Phosphopantothenate L cysteine ligase (rxn09177_c0), EC 6.3.2.5
   CTP + L-Cysteine + 4-phosphopantothenate → PPi + CMP + 2 H+ + (R)-4'-Phosphopantothenoyl-L-cysteine  (cytosol_0)
   Genes: fig|309800__SBML_DOT6SBML_DOT__peg.2031

3. N-[(R)-4'-Phosphopantothenoyl]-L-cysteine carboxy-lyase (rxn02341_c0), EC 4.1.1.36
   H+ + (R)-4'-Phosphopantothenoyl-L-cysteine → CO2 + Phosphopantetheine  (cytosol_0)
   Genes: (fig|309800__SBML_DOT6SBML_DOT__peg.2031) and (fig|309800__SBML_DOT6SBML_DOT__peg.2031)

4. ATP:pantetheine-4'-phosphate adenylyltransferase (rxn02175_c0), EC 2.7.7.3
   ATP + Phosphopantetheine ⇌ PPi + Dephospho-CoA  (cytosol_0)
   Genes: fig|309800__SBML_DOT6SBML_DOT__peg.2628

5. ATP:dephospho-CoA 3'-phosphotransferase (rxn00100_c0), EC 2.7.1.24
   ATP + Dephospho-CoA → ADP + CoA + H+  (cytosol_0)
   Genes: (fig|309800__SBML_DOT6SBML_DOT__peg.1107) or (fig|309800__SBML_DOT6SBML_DOT__peg.1108)

6. 4 Phosphopantothenate L cysteine ligase (rxn12512_c0), EC 6.3.2.5, 6.3.2.51
   ATP + L-Cysteine + 4-phosphopantothenate → PPi + AMP + 2 H+ + (R)-4'-Phosphopantothenoyl-L-cysteine  (cytosol_0)
   Genes: fig|309800__SBML_DOT6SBML_DOT__peg.2031

7. Pantoate NADP 2 oxidoreductase (rxn01790_c0), EC 1.1.1.169
   NADP + Pantoate ⇌ NADPH + H+ + 2-Dehydropantoate  (cytosol_0)
   Genes: (fig|309800__SBML_DOT6SBML_DOT__peg.2471) or (fig|309800__SBML_DOT6SBML_DOT__peg.1047) or (fig|309800__SBML_DOT6SBML_DOT__peg.1047)

8. 5 10 Methylenetetrahydrofolate 3 methyl 2 oxobutanoate hydroxymethyltransferase (rxn00912_c0), EC 2.1.2.11
   H2O + 3-Methyl-2-oxobutanoate + 5-10-Methylenetetrahydrofolate ⇌ Tetrahydrofolate + 2-Dehydropantoate  (cytosol_0)
   Genes: (fig|309800__SBML_DOT6SBML_DOT__peg.3647) or (fig|309800__SBML_DOT6SBML_DOT__peg.2053)

9. 2,3-Dihydroxy-3-methylbutanoate:NADP+ oxidoreductase (isomerizing) (rxn02186_c0), EC 1.1.1.86
   NADPH + H+ + ALCTT ⇌ NADP + 2,3-Dihydroxy-isovalerate  (cytosol_0)
   Genes: (fig|309800__SBML_DOT6SBML_DOT__peg.2471) or (fig|309800__SBML_DOT6SBML_DOT__peg.2471)

10. 2,3-Dihydroxy-3-methylbutanoate hydro-lyase (rxn00898_c0), EC 4.2.1.9
   2,3-Dihydroxy-isovalerate → H2O + 3-Methyl-2-oxobutanoate  (cytosol_0)
   Genes: fig|309800__SBML_DOT6SBML_DOT__peg.3590

11. CoA:apo-[acyl-carrier-protein] pantetheinephosphotransferase (rxn06023_c0), EC 2.7.8.-, 2.7.8.7
   CoA + apo-ACP → Adenosine 3-5-bisphosphate + ACP  (cytosol_0)
   Genes: unknown gene